One subsystem of 2702.107 (emmamglass/bacterialvaginosis_interactions), a genome-scale metabolic model of Gardnerella vaginalis: 13 reactions and 17 genes.
The model file names no subsystems; reactions are grouped by the subsystem or pathway that their identifiers have in BiGG, VMH, KEGG or MetaCyc, so a group may be only a fragment of its pathway.
Gene identifiers with a prefix, such as aft:BBF96_01660, appear to be sequence matches in KEGG and can belong to other species.

reaction | equation | compartment | EC | gene rule | PMID
R06088 | H2O + Sucrose ⇌ FRUCTOSE + ALPHA-D-GLUCOSE | cytosol | 3.2.1.20, 3.2.1.26, 3.2.1.48 | aft:BBF96_01660 or bfr:BF1397 or ane:AN27039_2097 | -
maltose glucohydrolase | Maltose + H2O ⇌ 2 ALPHA-D-GLUCOSE | cytosol | 3.2.1.20 | aft:BBF96_01660 or bfr:BF1397 or ane:AN27039_2097 | -
Maltose:phosphate 1-beta-D-glucosyltransferase | beta-D-Glucose 1-phosphate + ALPHA-D-GLUCOSE → Phosphate + Maltose | cytosol | 2.4.1.8 | cale:FDN13_04460 | -
Maltose alpha-D-glucosylmutase | Maltose ⇌ TRHL | cytosol | 5.4.99.16 | gvh:HMPREF9231_1307 | -
Isomaltose 6-alpha-D-glucanohydrolase | Brachiose + H2O ⇌ beta-D-Glucose + ALPHA-D-GLUCOSE | cytosol | 3.2.1.10 | gvg:HMPREF0421_20204 | -
Cellobiose Glucohydrolase | CELB + H2O ⇌ 2 beta-D-Glucose | cytosol | 3.2.1.21 | now:GBF35_11770 or noa:BKM31_32915 | -
1,4-beta-D-Glucan glucohydrolase | Cellopentaose + H2O ⇌ Cellotetraose + beta-D-Glucose | cytosol | 3.2.1.74 | - | -
Hexokinase | ATP + FRUCTOSE ⇌ ADP + H+ + 6-O-phosphonato-beta-D-fructofuranose | cytosol | 2.7.1.1, 2.7.1.4 | gvh:HMPREF9231_0350 | -
1,4-alpha-D-Glucan:orthophosphate alpha-D-glucosyltransferase | Glucose-1-phosphate + Amylose ⇌ Starch + Phosphate | cytosol | 2.4.1.1 | gvg:HMPREF0421_20237 or gvg:HMPREF0421_21288 or gvh:HMPREF9231_1311 or gvh:HMPREF9231_0024 or gvg:HMPREF0421_21227 | -
beta-D-Glucose 1-phosphate 1,6-phosphomutase | beta-D-Glucose 1-phosphate ⇌ beta-D-Glucose 6-phosphate | cytosol | 5.4.2.6 | mbu:Mbur_1556 or aarg:Aargi30884_05980 or gvg:HMPREF0421_21248 | -
D-Glucoside glucohydrolase | D-Glucoside + H2O ⇌ ROH + D-Glucose | cytosol | 3.2.1.21 | now:GBF35_11770 or noa:BKM31_32915 | -
1,4-beta-D-Glucan glucohydrolase | Cellohexaose + H2O ⇌ D-Glucose + Cellopentaose | cytosol | 3.2.1.74 | - | -
1,4-beta-D-Glucan glucohydrolase | Celloheptaose + H2O ⇌ Cellohexaose + D-Glucose | cytosol | 3.2.1.74 | - | -

Genes: aft:BBF96_01660, bfr:BF1397, ane:AN27039_2097, gvh:HMPREF9231_0350, gvg:HMPREF0421_20237, gvg:HMPREF0421_21288, gvh:HMPREF9231_1311, gvh:HMPREF9231_0024, gvg:HMPREF0421_21227, mbu:Mbur_1556, aarg:Aargi30884_05980, gvg:HMPREF0421_21248, cale:FDN13_04460, gvg:HMPREF0421_20204, now:GBF35_11770, noa:BKM31_32915, gvh:HMPREF9231_1307

Subsystem: Starch and sucrose metabolism